One subsystem of Lactobacillus delbrueckii subsp. bulgaricus strain Lb1-WT (Tjmoutinho/Lactobacillus), a genome-scale metabolic model of Lactobacillus delbrueckii subsp. bulgaricus: 5 reactions and 2 genes.
The model file names no subsystems; reactions are grouped by the subsystem or pathway that their identifiers have in BiGG, VMH, KEGG or MetaCyc, so a group may be only a fragment of its pathway.

1. 5-Hydroxykynurenamine decarboxy-lyase, EC 4.1.1.28
   CO2 + 5-Hydroxykynurenamine ⇌ H+ + 5-Hydroxykynurenine  (cytosol)
   Genes: 1585_._17_._peg_._1567

2. L-Tryptophan decarboxy-lyase, EC 4.1.1.105, 4.1.1.28
   L-Tryptophan + H+ → CO2 + Tryptamine  (cytosol)
   Genes: 1585_._17_._peg_._1567

3. rxn03366, EC 1.2.1.-
   H2O + NADP + 5-(2'-Formylethyl)-4,6-dihydroxypicolinate ⇌ NADPH + 2 H+ + 5-(2'-Carboxyethyl)-4,6-dihydroxypicolinate  (cytosol)
   Genes: 1585_._17_._peg_._547

4. rxn03365, EC 1.2.1.-
   H2O + NAD + 5-(2'-Formylethyl)-4,6-dihydroxypicolinate ⇌ NADH + 2 H+ + 5-(2'-Carboxyethyl)-4,6-dihydroxypicolinate  (cytosol)
   Genes: 1585_._17_._peg_._547

5. 5-Hydroxy-L-tryptophan decarboxy-lyase, EC 4.1.1.28
   H+ + 5-Hydroxy-L-tryptophan ⇌ CO2 + Serotonin  (cytosol)
   Genes: 1585_._17_._peg_._1567

Subsystem: Tryptophan metabolism